AGORA2 Campylobacter coli Z156: N-glycan degradation
Organism: Campylobacter coli Z156
4 reactions and 4 genes.

- N4-(Acetyl-Beta-D-Glucosaminyl)Asparagine + H2O <=> N-acetyl-D-glucosamine + L-asparagine in the cytosol. 1-beta-Aspartyl-N-acetyl-D-glucosaminylamine L-asparaginohydrolase, encoded by WP_002786126.1.
- CMP-N-acetyl-beta-neuraminate(2-) + alpha-N-acetylneuraminosyl-(2->3)-beta-D-galactosyl-(1->4)-beta-D-glucosylceramide(1-) <=> CMP + GD3 + H+ in the cytosol. CMP-N-acetylneuraminate:alpha-N-acetylneuraminyl-2,3-beta-D-galactoside alpha-2,8-N-acetylneuraminyltransferase, encoded by CCO99_RS01570.
- alpha-N-Acetylneuraminyl-2,3-beta-D-galactosyl-R + CMP-N-acetyl-beta-neuraminate(2-) <=> alpha-N-Acetylneuraminyl-2,8-alpha-N-acetylneuraminyl-2,3-beta-D- galactosyl-R + CMP + H+ in the cytosol. CMP-N-acetylneuraminate:alpha-N-acetylneuraminyl-2,3-beta-D-galactoside alpha-2,8-N-acetylneuraminyltransferase, encoded by CCO99_RS01570.
- D-Galactosyl-1,4-beta-D-glucosyl-R + UDP-D-galactose(2-) <=> D-Galactosyl-1,3-beta-D-galactosyl-1,4-beta-D-glucosyl-R + H+ + UDP in the cytosol. UDP-alpha-D-galactose:D-galactosyl-(1->4)-beta-D-glucosyl-R 3-beta-galactosyltransferase, encoded by WP_002778080.1 or CCO99_RS08610.

Genes: WP_002786126.1, CCO99_RS01570, WP_002778080.1, CCO99_RS08610